Organism: Rattus norvegicus
Category: Metabolic
Propagated by homology from PW017566

## Reactions among these elements
1. Dihydroxyacetone phosphate + NADH => Glycerol 3-phosphate + NAD; catalysed by Glycerol-3-phosphate dehydrogenase [NAD(+)], cytoplasmic
2. Tetradecanoyl-CoA  + Glycerol 3-phosphate => Coenzyme A + LysoPA(14:0/0:0); catalysed by Glycerol-3-phosphate acyltransferase (Gpat2), glycerol-3-phosphate acyltransferase
3. LysoPA(14:0/0:0) + Docosadienoyl-CoA => Coenzyme A + PA(14:0/22:2(13Z,16Z)); catalysed by 1-Acyl-sn-glycerol-3-phosphate acyltransferase
4. PA(14:0/22:2(13Z,16Z)) + Water => DG(14:0/22:2(13Z,16Z)/0:0) + Phosphate; catalysed by Phosphatidate phosphatase
5. DG(14:0/22:2(13Z,16Z)/0:0) + Gondoyl-CoA => TG(14:0/22:2(13Z,16Z)/20:1(11Z)) + Coenzyme A; catalysed by Diacylglycerol O-acyltransferase

## Proteins
Glycerol-3-phosphate dehydrogenase [NAD(+)], cytoplasmic (Gpd1, Q5I0F4)

## Metabolites
Coenzyme A; DG(14:0/22:2(13Z,16Z)/0:0); Dihydroxyacetone phosphate; Docosadienoyl-CoA; Glycerol 3-phosphate; Gondoyl-CoA; Hydrogen Ion; LysoPA(14:0/0:0); NAD; NADH; PA(14:0/22:2(13Z,16Z)); Phosphate; Tetradecanoyl-CoA ; TG(14:0/22:2(13Z,16Z)/20:1(11Z)); Water

## Summary
A triglyceride (TG, triacylglycerol, TAG, or triacylglyceride) is an ester derived from glycerol and three fatty acids. Triglycerides are the main constituents of body fat in humans and other animals, as well as vegetable fat. They are also present in the blood to enable the bidirectional transference of adipose fat and blood glucose from the liver, and are a major component of human skin oils. (Wikipedia) De novo biosynthesis of triglycerides is also known as the phosphatidic acid pathway, and it is mainly associated with the liver and adipose tissue. All membrane-localized enzymes are coloured dark green in the image. First, dihydroxyacetone phosphate (or glycerone phosphate) from glycolysis is used by the cytosolic enzyme glycerol-3-phosphate dehydrogenase [NAD(+)] to synthesize sn-glycerol 3-phosphate. Second, the mitochondrial outer membrane enzyme glycerol-3-phosphate acyltransferase esterifies an acyl-group to the sn-1 position of sn-glycerol 3-phosphate to form 1-acyl-sn-glycerol 3-phosphate (lysophosphatidic acid or LPA). The next three steps are localized to the endoplasmic reticulum membrane. The enzyme 1-acyl-sn-glycerol-3-phosphate acyltransferase converts LPA into phosphatidic acid (1,2-diacyl-sn-glycerol 3-phosphate) by esterifying an acyl-group to the sn-2 position of the glycerol backbone. Next, magnesium-dependent phosphatidate phosphatase catalyzes the conversion of phosphatidic acid into diacylglycerol. Last, the enzyme diacylglycerol O-acyltransferase synthesizes triacylglycerol from diacylglycerol and a fatty acyl-CoA.

Pathway: De Novo Triacylglycerol Biosynthesis TG(14:0/22:2(13Z,16Z)/20:1(11Z)) (PW169225)